One subsystem of 173.210 (emmamglass/PATHGENN), a genome-scale metabolic model of Leptospira interrogans: 14 reactions and 17 genes.
The model file names no subsystems; reactions are grouped by the subsystem or pathway that their identifiers have in BiGG, VMH, KEGG or MetaCyc, so a group may be only a fragment of its pathway.
Gene identifiers with a prefix, such as lic:LIC_12764, appear to be sequence matches in KEGG and can belong to other species.

1. Acetolactate Synthase, EC 2.2.1.6
   2 Pyruvate + H+ => ALCTT + CO2  (cytosol)
   Genes: lic:LIC_12764 or rub:GBA63_11955 or lil:LA_2570 or lil:LA_2569

2. 2,3-Dihydroxy-3-Methylbutanoate:Nadp+ Oxidoreductase (Isomerizing), EC 1.1.1.86
   NADPH + H+ + ALCTT <=> 2,3-Dihydroxy-isovalerate + NADP  (cytosol)
   Genes: lil:LA_4242

3. 2,3-Dihydroxy-3-methylbutanoate hydro-lyase, EC 4.2.1.9
   2,3-Dihydroxy-isovalerate => H2O + 3-Methyl-2-oxobutanoate  (cytosol)
   Genes: lil:LA_2959

4. 3-CH3-2-OXOBUTANOATE-OH-CH3-XFER-RXN, EC 2.1.2.11
   H2O + 3-Methyl-2-oxobutanoate + 5-10-Methylenetetrahydrofolate <=> Tetrahydrofolate + 2-Dehydropantoate  (cytosol)
   Genes: lil:LA_3958

5. (R)-Pantoate:NADP+ 2-oxidoreductase, EC 1.1.1.169
   Pantoate + NADP <=> 2-Dehydropantoate + NADPH + H+  (cytosol)
   Genes: lis:LIL_11859 or sdz:Asd1617_00381 or lil:LA_3613

6. CoA:apo-[acyl-carrier-protein] pantetheinephosphotransferase, EC 2.7.8.-, 2.7.8.7
   apo-ACP + CoA <=> Adenosine 3-5-bisphosphate + ACP  (cytosol)
   Genes: lil:LA_3302

7. ATP:pantothenate 4'-phosphotransferase, EC 2.7.1.33, 2.7.1.34
   Pantetheine + ATP <=> Phosphopantetheine + ADP + H+  (cytosol)
   Genes: lil:LA_0833

8. Pantetheine-Phosphate Adenylyltransferase, EC 2.7.7.3
   ATP + Phosphopantetheine => Dephospho-CoA + PPi  (cytosol)
   Genes: lil:LA_4167

9. Dephospho-CoA nucleotidohydrolase, EC 3.6.1.9
   H2O + Dephospho-CoA <=> AMP + 2 H+ + Phosphopantetheine  (cytosol)
   Genes: gps:C427_0863

10. Dephospho-Coa Kinase, EC 2.7.1.24
   ATP + Dephospho-CoA => ADP + CoA + H+  (cytosol)
   Genes: lil:LA_3863

11. ATP:pantothenate 4'-phosphotransferase, EC 2.7.1.33
   PAN + ATP <=> ADP + H+ + 4-phosphopantothenate  (cytosol)
   Genes: lil:LA_0833

12. (R)-4'-Phosphopantothenate:L-Cysteine Ligase, EC 6.3.2.5
   4-phosphopantothenate + CTP + L-Cysteine => PPi + CMP + 2 H+ + (R)-4'-Phosphopantothenoyl-L-cysteine  (cytosol)
   Genes: lis:LIL_13241

13. N-[(R)-4'-Phosphopantothenoyl]-L-cysteine carboxy-lyase, EC 4.1.1.36
   (R)-4'-Phosphopantothenoyl-L-cysteine + H+ => Phosphopantetheine + CO2  (cytosol)
   Genes: lic:LIC_13142

14. ATP:pantothenate 4'-phosphotransferase, EC 2.7.1.33
   N-Pantothenoylcysteine + ATP <=> ADP + H+ + (R)-4'-Phosphopantothenoyl-L-cysteine  (cytosol)
   Genes: lil:LA_0833

Genes: lic:LIC_12764, rub:GBA63_11955, lil:LA_2570, lil:LA_2569, lic:LIC_13142, lil:LA_3302, lis:LIL_11859, sdz:Asd1617_00381, lil:LA_3613, lil:LA_3958, lis:LIL_13241, lil:LA_4242, lil:LA_4167, lil:LA_0833, lil:LA_2959, gps:C427_0863, lil:LA_3863

Subsystem: Pantothenate and CoA biosynthesis